De Novo Triacylglycerol Biosynthesis TG(18:0/18:3(9Z,12Z,15Z)/20:2(11Z,14Z)) (SMP0074661, PW075677)

Organism: Bos taurus
Category: Metabolic

Reactions and transport
1. NADH + Dihydroxyacetone phosphate + Hydrogen Ion => NAD + Glycerol 3-phosphate; catalysed by Glycerol-3-phosphate dehydrogenase [NAD(+)], cytoplasmic (GPD1)
2. Stearoyl-CoA + Glycerol 3-phosphate => Coenzyme A + LPA(18:0/0:0); catalysed by Dihydroxyacetone phosphate acyltransferase (GNPAT)
3. Transport: LPA(18:0/0:0) [Mitochondrial Outer Membrane] => LPA(18:0/0:0) [Endoplasmic Reticulum Membrane]
4. LPA(18:0/0:0) + alpha-Linolenoyl-CoA => Coenzyme A + PA(18:0/18:3(9Z,12Z,15Z)); catalysed by 1-acyl-sn-glycerol-3-phosphate acyltransferase alpha (AGPAT1)
5. PA(18:0/18:3(9Z,12Z,15Z)) + Water => DG(18:0/18:3(9Z,12Z,15Z)/0:0) + Phosphate; catalysed by Lipin 1 (LPIN1)
6. DG(18:0/18:3(9Z,12Z,15Z)/0:0) + Eicosadienoyl-CoA => Coenzyme A + TG(18:0/18:3(9Z,12Z,15Z)/20:2(11Z,14Z)); catalysed by Diacylglycerol O-acyltransferase 1 (DGAT1)

Linked pathways
Glycolysis via Dihydroxyacetone phosphate

Proteins
Glycerol-3-phosphate dehydrogenase [NAD(+)], cytoplasmic (GPD1, Q5EA88); Dihydroxyacetone phosphate acyltransferase (GNPAT, A4IF87); Lipin 1 (LPIN1, E1BPE8); Diacylglycerol O-acyltransferase 1 (DGAT1, Q8MK44); 1-acyl-sn-glycerol-3-phosphate acyltransferase alpha (AGPAT1, Q95JH2)

Metabolites
Coenzyme A; DG(18:0/18:3(9Z,12Z,15Z)/0:0); Dihydroxyacetone phosphate; Eicosadienoyl-CoA; Glycerol 3-phosphate; Hydrogen Ion; LPA(18:0/0:0); NAD; NADH; PA(18:0/18:3(9Z,12Z,15Z)); Phosphate; Stearoyl-CoA; TG(18:0/18:3(9Z,12Z,15Z)/20:2(11Z,14Z)); Water; alpha-Linolenoyl-CoA

Description
A triglyceride (TG, triacylglycerol, TAG, or triacylglyceride) is an ester derived from glycerol and three fatty acids. Triglycerides are the main constituents of body fat in humans and other animals, as well as vegetable fat. They are also present in the blood to enable the bidirectional transference of adipose fat and blood glucose from the liver, and are a major component of human skin oils (Wikipedia). De novo biosynthesis of triglycerides is also known as the phosphatidic acid pathway, and it is mainly associated with the liver and adipose tissue. All membrane-localized enzymes are coloured dark green in the image. First, dihydroxyacetone phosphate (or glycerone phosphate) from glycolysis is used by the cytosolic enzyme glycerol-3-phosphate dehydrogenase [NAD(+)] to synthesize sn-glycerol 3-phosphate. Second, the mitochondrial outer membrane enzyme glycerol-3-phosphate acyltransferase esterifies an acyl-group to the sn-1 position of sn-glycerol 3-phosphate to form 1-acyl-sn-glycerol 3-phosphate (lysophosphatidic acid or LPA). The next three steps are localized to the endoplasmic reticulum membrane. The enzyme 1-acyl-sn-glycerol-3-phosphate acyltransferase converts LPA into phosphatidic acid (1,2-diacyl-sn-glycerol 3-phosphate) by esterifying an acyl-group to the sn-2 position of the glycerol backbone. Next, magnesium-dependent phosphatidate phosphatase catalyzes the conversion of phosphatidic acid into diacylglycerol. Last, the enzyme diacylglycerol O-acyltransferase synthesizes triacylglycerol from diacylglycerol and a fatty acyl-CoA.